Transport, Inner Membrane in an organism or community that the file does not name (part 1 of 2)
Subsystem of iSBO_1134 (pascalaldo/bigg_models_data), a genome-scale metabolic model of an organism or community that the file does not name. It holds 283 reactions and 182 genes.

reaction | equation | compartment | EC | gene rule | PMID
1,2 diacylglycerol transport via flipping (periplasm to cytoplasm, n-C12:0) | 1,2-Diacyl-sn-glycerol (didodecanoyl, n-C12:0) [periplasm] => 1,2-Diacyl-sn-glycerol (didodecanoyl, n-C12:0) [cytosol] | several | - | - | -
1,2 diacylglycerol transport via flipping (periplasm to cytoplasm, n-C14:0) | 1,2-Diacyl-sn-glycerol (ditetradecanoyl, n-C14:0) [periplasm] => 1,2-Diacyl-sn-glycerol (ditetradecanoyl, n-C14:0) [cytosol] | several | - | - | -
1,2 diacylglycerol transport via flipping (periplasm to cytoplasm, n-C14:1) | 1,2-Diacyl-sn-glycerol (ditetradec-7-enoyl, n-C14:1) [periplasm] => 1,2-Diacyl-sn-glycerol (ditetradec-7-enoyl, n-C14:1) [cytosol] | several | - | - | -
1,2 diacylglycerol transport via flipping (periplasm to cytoplasm, n-C16:0) | 1,2-Diacyl-sn-glycerol (dihexadecanoyl, n-C16:0) [periplasm] => 1,2-Diacyl-sn-glycerol (dihexadecanoyl, n-C16:0) [cytosol] | several | - | - | -
1,2 diacylglycerol transport via flipping (periplasm to cytoplasm, n-C16:1) | 1,2-Diacyl-sn-glycerol (dihexadec-9-enoyl, n-C16:1) [periplasm] => 1,2-Diacyl-sn-glycerol (dihexadec-9-enoyl, n-C16:1) [cytosol] | several | - | - | -
1,2 diacylglycerol transport via flipping (periplasm to cytoplasm, n-C18:0) | 1,2-Diacyl-sn-glycerol (dioctadecanoyl, n-C18:0) [periplasm] => 1,2-Diacyl-sn-glycerol (dioctadecanoyl, n-C18:0) [cytosol] | several | - | - | -
1,2 diacylglycerol transport via flipping (periplasm to cytoplasm, n-C18:1) | 1,2-Diacyl-sn-glycerol (dioctadec-11-enoyl, n-C18:1) [periplasm] => 1,2-Diacyl-sn-glycerol (dioctadec-11-enoyl, n-C18:1) [cytosol] | several | - | - | -
(R)-Propane-1,2-diol facilitated transport (periplasm) | (R)-Propane-1,2-diol [periplasm] <=> (R)-Propane-1,2-diol [cytosol] | several | - | - | -
(S)-Propane-1,2-diol facilitated transport (periplasm) | (S)-Propane-1,2-diol [periplasm] <=> (S)-Propane-1,2-diol [cytosol] | several | - | - | -
2,3-diaminopropionate transport in via proton symport | H+ [periplasm] + 2,3-diaminopropionate [periplasm] => 2,3-diaminopropionate [cytosol] + H+ [cytosol] | several | - | - | -
2-Acyl-sn-glycero-3-phosphatidate (n-C12:0) transporter via facilitated diffusion (periplasm) | 2-dodecanoyl-sn-glycerol 3-phosphate [periplasm] => 2-dodecanoyl-sn-glycerol 3-phosphate [cytosol] | several | - | SBO_2727 | -
2-Acyl-sn-glycero-3-phosphatidate (n-C14:0) transporter via facilitated diffusion (periplasm) | 2-tetradecanoyl-sn-glycerol 3-phosphate [periplasm] => 2-tetradecanoyl-sn-glycerol 3-phosphate [cytosol] | several | - | SBO_2727 | -
2-Acyl-sn-glycero-3-phosphatidate (n-C14:1) transporter via facilitated diffusion (periplasm) | 2-tetradec-7-enoyl-sn-glycerol 3-phosphate [periplasm] => 2-tetradec-7-enoyl-sn-glycerol 3-phosphate [cytosol] | several | - | SBO_2727 | -
2-Acyl-sn-glycero-3-phosphatidate (n-C16:0) transporter via facilitated diffusion (periplasm) | 2-hexadecanoyl-sn-glycerol 3-phosphate [periplasm] => 2-hexadecanoyl-sn-glycerol 3-phosphate [cytosol] | several | - | SBO_2727 | -
2-Acyl-sn-glycero-3-phosphatidate (n-C16:1) transporter via facilitated diffusion (periplasm) | 2-hexadec-9-enoyl-sn-glycerol 3-phosphate [periplasm] => 2-hexadec-9-enoyl-sn-glycerol 3-phosphate [cytosol] | several | - | SBO_2727 | -
2-Acyl-sn-glycero-3-phosphatidate (n-C18:0) transporter via facilitated diffusion (periplasm) | 2-octadecanoyl-sn-glycerol 3-phosphate [periplasm] => 2-octadecanoyl-sn-glycerol 3-phosphate [cytosol] | several | - | SBO_2727 | -
2-Acyl-sn-glycero-3-phosphatidate (n-C18:1) transporter via facilitated diffusion (periplasm) | 2-octadec-11-enoyl-sn-glycerol 3-phosphate [periplasm] => 2-octadec-11-enoyl-sn-glycerol 3-phosphate [cytosol] | several | - | SBO_2727 | -
2-Acyl-sn-glycero-3-phosphoethanolamine (n-C12:0) transporter via facilitated diffusion (periplasm) | 2-Acyl-sn-glycero-3-phosphoethanolamine (n-C12:0) [periplasm] => 2-Acyl-sn-glycero-3-phosphoethanolamine (n-C12:0) [cytosol] | several | - | SBO_2727 | -
2-Acyl-sn-glycero-3-phosphoethanolamine (n-C14:0) transporter via facilitated diffusion (periplasm) | 2-Acyl-sn-glycero-3-phosphoethanolamine (n-C14:0) [periplasm] => 2-Acyl-sn-glycero-3-phosphoethanolamine (n-C14:0) [cytosol] | several | - | SBO_2727 | -
2-Acyl-sn-glycero-3-phosphoethanolamine (n-C14:1) transporter via facilitated diffusion (periplasm) | 2-Acyl-sn-glycero-3-phosphoethanolamine (n-C14:1) [periplasm] => 2-Acyl-sn-glycero-3-phosphoethanolamine (n-C14:1) [cytosol] | several | - | SBO_2727 | -
2-Acyl-sn-glycero-3-phosphoethanolamine (n-C16:0) transporter via facilitated diffusion (periplasm) | 2-Acyl-sn-glycero-3-phosphoethanolamine (n-C16:0) [periplasm] => 2-Acyl-sn-glycero-3-phosphoethanolamine (n-C16:0) [cytosol] | several | - | SBO_2727 | -
2-Acyl-sn-glycero-3-phosphoethanolamine (n-C16:1) transporter via facilitated diffusion (periplasm) | 2-Acyl-sn-glycero-3-phosphoethanolamine (n-C16:1) [periplasm] => 2-Acyl-sn-glycero-3-phosphoethanolamine (n-C16:1) [cytosol] | several | - | SBO_2727 | -
2-Acyl-sn-glycero-3-phosphoethanolamine (n-C18:0) transporter via facilitated diffusion (periplasm) | 2-Acyl-sn-glycero-3-phosphoethanolamine (n-C18:0) [periplasm] => 2-Acyl-sn-glycero-3-phosphoethanolamine (n-C18:0) [cytosol] | several | - | SBO_2727 | -
2-Acyl-sn-glycero-3-phosphoethanolamine (n-C18:1) transporter via facilitated diffusion (periplasm) | 2-Acyl-sn-glycero-3-phosphoethanolamine (n-C18:1) [periplasm] => 2-Acyl-sn-glycero-3-phosphoethanolamine (n-C18:1) [cytosol] | several | - | SBO_2727 | -
2-Acyl-sn-glycero-3-phosphoglycerol (n-C12:0) transporter via facilitated diffusion (periplasm) | 2-Acyl-sn-glycero-3-phosphoglycerol (n-C12:0) [periplasm] => 2-Acyl-sn-glycero-3-phosphoglycerol (n-C12:0) [cytosol] | several | - | SBO_2727 | -
2-Acyl-sn-glycero-3-phosphoglycerol (n-C14:0) transporter via facilitated diffusion (periplasm) | 2-Acyl-sn-glycero-3-phosphoglycerol (n-C14:0) [periplasm] => 2-Acyl-sn-glycero-3-phosphoglycerol (n-C14:0) [cytosol] | several | - | SBO_2727 | -
2-Acyl-sn-glycero-3-phosphoglycerol (n-C14:1) transporter via facilitated diffusion (periplasm) | 2-Acyl-sn-glycero-3-phosphoglycerol (n-C14:1) [periplasm] => 2-Acyl-sn-glycero-3-phosphoglycerol (n-C14:1) [cytosol] | several | - | SBO_2727 | -
2-Acyl-sn-glycero-3-phosphoglycerol (n-C16:0) transporter via facilitated diffusion (periplasm) | 2-Acyl-sn-glycero-3-phosphoglycerol (n-C16:0) [periplasm] => 2-Acyl-sn-glycero-3-phosphoglycerol (n-C16:0) [cytosol] | several | - | SBO_2727 | -
2-Acyl-sn-glycero-3-phosphoglycerol (n-C16:1) transporter via facilitated diffusion (periplasm) | 2-Acyl-sn-glycero-3-phosphoglycerol (n-C16:1) [periplasm] => 2-Acyl-sn-glycero-3-phosphoglycerol (n-C16:1) [cytosol] | several | - | SBO_2727 | -
2-Acyl-sn-glycero-3-phosphoglycerol (n-C18:0) transporter via facilitated diffusion (periplasm) | 2-Acyl-sn-glycero-3-phosphoglycerol (n-C18:0) [periplasm] => 2-Acyl-sn-glycero-3-phosphoglycerol (n-C18:0) [cytosol] | several | - | SBO_2727 | -
2-Acyl-sn-glycero-3-phosphoglycerol (n-C18:1) transporter via facilitated diffusion (periplasm) | 2-Acyl-sn-glycero-3-phosphoglycerol (n-C18:1) [periplasm] => 2-Acyl-sn-glycero-3-phosphoglycerol (n-C18:1) [cytosol] | several | - | SBO_2727 | -
3-hydroxypropionate transport via proton symport (periplasm) | 3-Hydroxypropanoate [cytosol] + H+ [cytosol] => H+ [periplasm] + 3-Hydroxypropanoate [periplasm] | several | - | - | -
5-Methylthio-D-ribose transport via proton symport (periplasm) | H+ [cytosol] + 5-Methylthio-D-ribose [cytosol] => H+ [periplasm] + 5-Methylthio-D-ribose [periplasm] | several | - | - | -
acetaldehyde reversible transport (periplasm) | Acetaldehyde [periplasm] <=> Acetaldehyde [cytosol] | several | - | none (spontaneous) | -
N-Acetyl-D-glucosamine transport via PEP:Pyr PTS  (periplasm) | N-Acetyl-D-glucosamine [periplasm] + Phosphoenolpyruvate [cytosol] => N-Acetyl-D-glucosamine 6-phosphate [cytosol] + Pyruvate [cytosol] | several | - | (SBO_2441 and SBO_1962 and SBO_2439 and SBO_2440) or (SBO_0541 and SBO_2439 and SBO_2440) | -
pyruvate reversible transport via proton symport (periplasm) | H+ [periplasm] + Pyruvate [periplasm] <=> H+ [cytosol] + Pyruvate [cytosol] | several | - | - | -
N-acetyl-D-mannosamine transport via PTS  (periplasm) | N-Acetyl-D-mannosamine [periplasm] + Phosphoenolpyruvate [cytosol] => Pyruvate [cytosol] + N-Acetyl-D-mannosamine 6-phosphate [cytosol] | several | - | SBO_1229 and SBO_1230 and SBO_1231 and SBO_2439 and SBO_2440 | -
N-acetylmuramate transport via PEP:Pyr PTS (periplasm) | Phosphoenolpyruvate [cytosol] + N-Acetylmuramate [periplasm] => Pyruvate [cytosol] + N-acetylmuramate 6-phosphate [cytosol] | several | - | SBO_2441 and SBO_2454 and SBO_2439 and SBO_2440 | -
N-acetylneuraminate proton symport (periplasm) | H+ [periplasm] + N-Acetylneuraminate [periplasm] => N-Acetylneuraminate [cytosol] + H+ [cytosol] | several | - | SBO_3165 | -
O-Acetyl-L-serine export via facilitated transport | O-Acetyl-L-serine [cytosol] => O-Acetyl-L-serine [periplasm] | several | - | SBO_2610 | -
acetate reversible transport via proton symport (periplasm) | H+ [periplasm] + Acetate [periplasm] <=> Acetate [cytosol] + H+ [cytosol] | several | - | - | -
Na+/Acetate symport (periplasm) | Sodium [periplasm] + Acetate [periplasm] => Sodium [cytosol] + Acetate [cytosol] | several | - | SBO_4098 | -
adenine transport via proton symport (reversible) (periplasm) | H+ [periplasm] + Adenine [periplasm] <=> H+ [cytosol] + Adenine [cytosol] | several | - | SBO_3723 or SBO_3661 | -
adenosine transport in via proton symport (periplasm) | H+ [periplasm] + Adenosine [periplasm] => H+ [cytosol] + Adenosine [cytosol] | several | - | SBO_3026 or SBO_2418 | -
Adenosylcobalamin transport via ABC system (periplasm) | Adenosylcobalamin [periplasm] + H2O [cytosol] + ATP [cytosol] => H+ [cytosol] + Adenosylcobalamin [cytosol] + Phosphate [cytosol] + ADP [cytosol] | several | - | SBO_1417 and SBO_1419 and SBO_0147 | -
2-oxoglutarate reversible transport via symport (periplasm) | H+ [periplasm] + 2-Oxoglutarate [periplasm] <=> H+ [cytosol] + 2-Oxoglutarate [cytosol] | several | - | SBO_2619 | -
D-alanyl-D-alanine (DalaDala) transport via ABC system (periplasm) | H2O [cytosol] + ATP [cytosol] + D-Alanyl-D-alanine [periplasm] => H+ [cytosol] + D-Alanyl-D-alanine [cytosol] + Phosphate [cytosol] + ADP [cytosol] | several | - | SBO_1570 and SBO_1571 and SBO_1572 and SBO_1573 and SBO_1574 | -
L-alanine transport via ABC system (periplasm) | H2O [cytosol] + L-Alanine [periplasm] + ATP [cytosol] => Phosphate [cytosol] + H+ [cytosol] + L-Alanine [cytosol] + ADP [cytosol] | several | - | SBO_3449 and SBO_3450 and SBO_3452 and SBO_3457 and SBO_3451 | -
L-alanine reversible transport via proton symport (periplasm) | H+ [periplasm] + L-Alanine [periplasm] <=> H+ [cytosol] + L-Alanine [cytosol] | several | - | - | -
L-alanine transport in via proton symport (periplasm) | H+ [periplasm] + L-Alanine [periplasm] => H+ [cytosol] + L-Alanine [cytosol] | several | - | SBO_4235 | -
aerobactin transport via ABC system (periplasm) | H2O [cytosol] + ATP [cytosol] + Aerobactin [periplasm] => H+ [cytosol] + Aerobactin [cytosol] + Phosphate [cytosol] + ADP [cytosol] | several | - | SBO_0142 and SBO_0140 and SBO_0141 | -
arbutin transport via PEP:Pyr PTS (periplasm) | Arbutin [periplasm] + Phosphoenolpyruvate [cytosol] => Arbutin 6-phosphate [cytosol] + Pyruvate [cytosol] | several | - | SBO_2803 and SBO_2439 and SBO_2440 | -
L-arabinose transport via proton antiport (periplasm) | H+ [periplasm] + L-Arabinose [cytosol] => H+ [cytosol] + L-Arabinose [periplasm] | several | - | SBO_1646 | -
L-ascorbate transport via PEP:Pyr PTS (periplasm) | Phosphoenolpyruvate [cytosol] + L-Ascorbate [periplasm] => L-ascorbate-6-phosphate [cytosol] + Pyruvate [cytosol] | several | - | SBO_2439 and SBO_2440 and SBO_4260 and SBO_4261 and SBO_4262 | -
L-asparagine transport via ABC system (periplasm) | H2O [cytosol] + L-Asparagine [periplasm] + ATP [cytosol] => Phosphate [cytosol] + H+ [cytosol] + L-Asparagine [cytosol] + ADP [cytosol] | several | - | - | -
L-asparagine reversible transport via proton symport (periplasm) | H+ [periplasm] + L-Asparagine [periplasm] <=> H+ [cytosol] + L-Asparagine [cytosol] | several | - | SBO_1594 | -
arsenite efflux via ATP hydrolysis (periplasm) | H2O [cytosol] + ATP [cytosol] + arsenite [cytosol] => H+ [cytosol] + Phosphate [cytosol] + arsenite [periplasm] + ADP [cytosol] | several | 3.6.3.16 | SBO_3500 | -
L-aspartate transport via ABC system (periplasm) | L-Aspartate [periplasm] + H2O [cytosol] + ATP [cytosol] => Phosphate [cytosol] + H+ [cytosol] + L-Aspartate [cytosol] + ADP [cytosol] | several | 3.6.3.21 | SBO_0518 and SBO_0517 and SBO_0516 and SBO_0515 | -
L-aspartate transport in via proton symport (periplasm) reversible | L-Aspartate [periplasm] + H+ [periplasm] <=> H+ [cytosol] + L-Aspartate [cytosol] | several | - | - | -
succinate:aspartate antiporter (periplasm) | L-Aspartate [periplasm] + Succinate [cytosol] <=> Succinate [periplasm] + L-Aspartate [cytosol] | several | - | SBO_4318 or SBO_4327 or SBO_0486 | - Closed in the default model.
succinate transport via proton symport (2 H) (periplasm) | 2 H+ [periplasm] + Succinate [periplasm] => 2 H+ [cytosol] + Succinate [cytosol] | several | - | SBO_3527 | -
Citrate transport via succinate antiport (periplasm) | Succinate [cytosol] + Citrate [periplasm] => Citrate [cytosol] + Succinate [periplasm] | several | - | SBO_0477 | -
citrate transport out via proton antiport (periplasm) | H+ [periplasm] + Citrate [cytosol] => Citrate [periplasm] + H+ [cytosol] | several | - | - | -
Succintate transport via proton symport (3 H) (periplasm) | 3 H+ [periplasm] + Succinate [periplasm] => 3 H+ [cytosol] + Succinate [cytosol] | several | - | SBO_4327 or SBO_4318 | -
succinate transport out via proton antiport (periplasm) | H+ [periplasm] + Succinate [cytosol] => Succinate [periplasm] + H+ [cytosol] | several | - | - | -
succinate:fumarate antiporter (periplasm) | Succinate [cytosol] + Fumarate [periplasm] <=> Succinate [periplasm] + Fumarate [cytosol] | several | - | SBO_4327 or SBO_0486 or SBO_4318 | - Closed in the default model.
succinate:malate antiporter (periplasm) | Succinate [cytosol] + L-Malate [periplasm] <=> Succinate [periplasm] + L-Malate [cytosol] | several | - | SBO_4318 or SBO_4327 or SBO_0486 | - Closed in the default model.
L-malate transport out via proton antiport (periplasm) | H+ [periplasm] + L-Malate [cytosol] => L-Malate [periplasm] + H+ [cytosol] | several | - | - | -
Malate transport via proton symport (2 H) (periplasm) | 2 H+ [periplasm] + L-Malate [periplasm] => L-Malate [cytosol] + 2 H+ [cytosol] | several | - | SBO_3527 | -
Malate transport via proton symport (3 H) (periplasm) | 3 H+ [periplasm] + L-Malate [periplasm] => 3 H+ [cytosol] + L-Malate [cytosol] | several | - | SBO_4327 or SBO_4318 | -
succinate:D-tartrate antiporter (periplasm) | Succinate [cytosol] + D-tartrate [periplasm] <=> D-tartrate [cytosol] + Succinate [periplasm] | several | - | SBO_4327 | - Closed in the default model.
Tartrate/succinate antiporter (periplasm) | Succinate [cytosol] + L-tartrate [periplasm] <=> L-tartrate [cytosol] + Succinate [periplasm] | several | - | SBO_2921 | -
Aspartate transport via proton symport (2 H) (periplasm) | L-Aspartate [periplasm] + 2 H+ [periplasm] => 2 H+ [cytosol] + L-Aspartate [cytosol] | several | - | SBO_3527 | -
L-asparate transport via proton symport (3 H) (periplasm) | L-Aspartate [periplasm] + 3 H+ [periplasm] => 3 H+ [cytosol] + L-Aspartate [cytosol] | several | - | SBO_4318 or SBO_4327 | -
L-aspartate transport in via proton symport (periplasm) | L-Aspartate [periplasm] + H+ [periplasm] => H+ [cytosol] + L-Aspartate [cytosol] | several | - | SBO_4108 | -
beta-alanine transport in via proton symport (periplasm) | H+ [periplasm] + beta-Alanine [periplasm] => beta-Alanine [cytosol] + H+ [cytosol] | several | - | SBO_4235 | -
Biotin transport via proton symport (periplasm) | H+ [periplasm] + Biotin [periplasm] => Biotin [cytosol] + H+ [cytosol] | several | - | - | -
butanesulfonate transport via ABC system (periplasm) | H2O [cytosol] + butanesulfonate [periplasm] + ATP [cytosol] => Phosphate [cytosol] + H+ [cytosol] + butanesulfonate [cytosol] + ADP [cytosol] | several | - | (SBO_2227 and ssuB and ssuC) or (SBO_0259 and SBO_0260 and SBO_0261) | -
Cobinamide transport via ABC system (uptake, periplasm) | H2O [cytosol] + ATP [cytosol] + Cobinamide [periplasm] => H+ [cytosol] + Phosphate [cytosol] + Cobinamide [cytosol] + ADP [cytosol] | several | 3.6.3.33 | SBO_1417 and SBO_1419 and SBO_0147 | -
Cob(1)alamin transport via ABC system (periplasm) | H2O [cytosol] + Cob(I)alamin [periplasm] + ATP [cytosol] => Cob(I)alamin [cytosol] + H+ [cytosol] + Phosphate [cytosol] + ADP [cytosol] | several | 3.6.3.33 | SBO_1417 and SBO_1419 and SBO_0147 | -
choline transport via ABC system (periplasm) | H2O [cytosol] + Choline [periplasm] + ATP [cytosol] => Phosphate [cytosol] + H+ [cytosol] + Choline [cytosol] + ADP [cytosol] | several | - | SBO_1016 and SBO_1015 and SBO_1014 and SBO_1013 | -
choline transport via proton symport (periplasm) | H+ [periplasm] + Choline [periplasm] => H+ [cytosol] + Choline [cytosol] | several | - | SBO_1287 | -
chitobiose transport via PEP:Pyr PTS (periplasm) | N,N'-diacetylchitobiose [periplasm] + Phosphoenolpyruvate [cytosol] => diacetylchitobiose-6-phosphate [cytosol] + Pyruvate [cytosol] | several | - | SBO_2440 | -
CO2 transporter via diffusion (periplasm) | CO2 [periplasm] <=> CO2 [cytosol] | several | - | none (spontaneous) | -
coprogen transport via ABC system (periplasm) | H2O [cytosol] + ATP [cytosol] + coprogen [periplasm] => H+ [cytosol] + Phosphate [cytosol] + coprogen [cytosol] + ADP [cytosol] | several | - | SBO_0142 and SBO_0140 and SBO_0141 | -
D-carnitine transport via ABC system (periplasm) | H2O [cytosol] + ATP [cytosol] + D-Carnitine [periplasm] => D-Carnitine [cytosol] + H+ [cytosol] + Phosphate [cytosol] + ADP [cytosol] | several | - | SBO_2839 and SBO_2838 and SBO_2837 | -
D-carnitine outward transport (H+ antiport) | H+ [periplasm] + D-Carnitine [periplasm] <=> D-Carnitine [cytosol] + H+ [cytosol] | several | - | SBO_4138 | -
L-carnitine transport via ABC system (periplasm) | H2O [cytosol] + ATP [cytosol] + L-Carnitine [periplasm] => H+ [cytosol] + L-Carnitine [cytosol] + Phosphate [cytosol] + ADP [cytosol] | several | - | SBO_2839 and SBO_2838 and SBO_2837 | -
L-carnitine outward transport (H+ antiport) | H+ [periplasm] + L-Carnitine [periplasm] <=> L-Carnitine [cytosol] + H+ [cytosol] | several | - | SBO_4138 | -
crotonobetaine transport via ABC system (periplasm) | H2O [cytosol] + ATP [cytosol] + crotonobetaine [periplasm] => H+ [cytosol] + crotonobetaine [cytosol] + Phosphate [cytosol] + ADP [cytosol] | several | - | SBO_2839 and SBO_2838 and SBO_2837 | -
cronobetaine outward transport (H+ antiport) | H+ [periplasm] + crotonobetaine [periplasm] <=> H+ [cytosol] + crotonobetaine [cytosol] | several | - | SBO_4138 | -
D-cysteine uptake via ABC system (periplasm) | H2O [cytosol] + ATP [cytosol] + D-Cysteine [periplasm] => D-Cysteine [cytosol] + H+ [cytosol] + Phosphate [cytosol] + ADP [cytosol] | several | - | - | -
cytidine transport in via proton symport (periplasm) | H+ [periplasm] + Cytidine [periplasm] => H+ [cytosol] + Cytidine [cytosol] | several | - | SBO_2418 or SBO_3026 | -
D-lactate transport via proton symport (periplasm) | H+ [periplasm] + D-Lactate [periplasm] <=> H+ [cytosol] + D-Lactate [cytosol] | several | - | SBO_3608 | -
deoxyadenosine transport in via proton symport (periplasm) | H+ [periplasm] + Deoxyadenosine [periplasm] => H+ [cytosol] + Deoxyadenosine [cytosol] | several | - | SBO_3026 or SBO_2418 | -
D-alanine transport in via proton symport (periplasm) | H+ [periplasm] + D-Alanine [periplasm] => H+ [cytosol] + D-Alanine [cytosol] | several | - | SBO_4235 | -
M-diaminopimelic acid ABC transport (periplasm) | H2O [cytosol] + meso-2,6-Diaminoheptanedioate [periplasm] + ATP [cytosol] => Phosphate [cytosol] + H+ [cytosol] + meso-2,6-Diaminoheptanedioate [cytosol] + ADP [cytosol] | several | - | - | -
deoxycytidine transport in via proton symport (periplasm) | H+ [periplasm] + Deoxycytidine [periplasm] => H+ [cytosol] + Deoxycytidine [cytosol] | several | - | SBO_2418 or SBO_3026 | -
2-dehydro-3-deoxy-D-gluconate transport via proton symport, reversible (periplasm) | H+ [periplasm] + 2-Dehydro-3-deoxy-D-gluconate [periplasm] <=> H+ [cytosol] + 2-Dehydro-3-deoxy-D-gluconate [cytosol] | several | - | SBO_3927 | -
deoxyguanosine transport in via proton symport (periplasm) | H+ [periplasm] + Deoxyguanosine [periplasm] => Deoxyguanosine [cytosol] + H+ [cytosol] | several | - | SBO_3026 | -
Dihydroxyacetone transport via facilitated diffusion (periplasm) | Dihydroxyacetone [periplasm] <=> Dihydroxyacetone [cytosol] | several | - | - | -
deoxyinosine transport in via proton symport (periplasm) | H+ [periplasm] + Deoxyinosine [periplasm] => H+ [cytosol] + Deoxyinosine [cytosol] | several | - | SBO_3026 | -
Dimethyl sulfoxide transport via diffusion (periplasm) | Dimethyl sulfoxide [periplasm] <=> Dimethyl sulfoxide [cytosol] | several | - | none (spontaneous) | -
D-serine transport in via proton symport (periplasm) | H+ [periplasm] + D-Serine [periplasm] => H+ [cytosol] + D-Serine [cytosol] | several | - | SBO_4235 | -
deoxyuridine transport in via proton symport (periplasm) | H+ [periplasm] + Deoxyuridine [periplasm] => H+ [cytosol] + Deoxyuridine [cytosol] | several | - | SBO_3026 or SBO_2418 | -
ethanolamine transport in via proton symport | H+ [periplasm] + Ethanolamine [periplasm] => H+ [cytosol] + Ethanolamine [cytosol] | several | - | - | -
ethanesulfonate transport via ABC system (periplasm) | ethanesulfonate [periplasm] + H2O [cytosol] + ATP [cytosol] => H+ [cytosol] + ethanesulfonate [cytosol] + Phosphate [cytosol] + ADP [cytosol] | several | - | SBO_2227 and ssuB and ssuC | -
ethanol reversible transport via diffusion (periplasm) | Ethanol [periplasm] <=> Ethanol [cytosol] | several | - | none (spontaneous) | -
Fructose-6-phosphate transport via phosphate antiport (periplasm) | 2 Phosphate [cytosol] + D-Fructose 6-phosphate [periplasm] => D-Fructose 6-phosphate [cytosol] + 2 Phosphate [periplasm] | several | - | SBO_3703 | -
formaldehyde transport via diffusion (periplasm) | Formaldehyde [periplasm] <=> Formaldehyde [cytosol] | several | - | none (spontaneous) | -
enterochelin transport (secretion) | H+ [periplasm] + Enterochelin [cytosol] => Enterochelin [periplasm] + H+ [cytosol] | several | - | SBO_0452 | -
Fructoselysine transport via proton symport (periplasm) | H+ [periplasm] + fructoselysine [periplasm] => fructoselysine [cytosol] + H+ [cytosol] | several | - | SBO_3358 | -
Fructose transport via PEP:Pyr PTS (f6p generating) (periplasm) | Phosphoenolpyruvate [cytosol] + D-Fructose [periplasm] => Pyruvate [cytosol] + D-Fructose 6-phosphate [cytosol] | several | - | SBO_1229 and SBO_1230 and SBO_1231 and SBO_2439 and SBO_2440 | -
D-fructose transport via PEP:Pyr PTS (periplasm) | Phosphoenolpyruvate [cytosol] + D-Fructose [periplasm] => Pyruvate [cytosol] + D-Fructose 1-phosphate [cytosol] | several | - | SBO_2157 and SBO_2155 and SBO_2439 and SBO_2440 | -
Fumarate transport via proton symport (2 H) (periplasm) | 2 H+ [periplasm] + Fumarate [periplasm] => Fumarate [cytosol] + 2 H+ [cytosol] | several | - | SBO_3527 | -
Fumarate transport via proton symport (3 H) (periplasm) | 3 H+ [periplasm] + Fumarate [periplasm] => Fumarate [cytosol] + 3 H+ [cytosol] | several | - | SBO_4318 or SBO_4327 or SBO_0486 | -
Glucose-6-phosphate transport via phosphate antiport (periplasm) | D-Glucose 6-phosphate [periplasm] + 2 Phosphate [cytosol] => D-Glucose 6-phosphate [cytosol] + 2 Phosphate [periplasm] | several | - | SBO_3703 | -
L-galactonate transport via proton symport (periplasm) | H+ [periplasm] + L-Galactonate [periplasm] => H+ [cytosol] + L-Galactonate [cytosol] | several | - | yjjL | -
D-galactarte transport via proton symport, reversible (periplasm) | H+ [periplasm] + D-Galactarate [periplasm] <=> H+ [cytosol] + D-Galactarate [cytosol] | several | - | SBO_2670 or garP | -
Galactitol transport via PEP:Pyr PTS (periplasm) | Galactitol [periplasm] + Phosphoenolpyruvate [cytosol] => Galactitol 1-phosphate [cytosol] + Pyruvate [cytosol] | several | - | SBO_0915 and SBO_0914 and SBO_0913 and SBO_2439 and SBO_2440 | -
D-galacturonate transport via proton symport, reversible (periplasm) | H+ [periplasm] + D-Galacturonate [periplasm] <=> D-Galacturonate [cytosol] + H+ [cytosol] | several | - | SBO_2954 | -
D-galactose transport via ABC system (periplasm) | H2O [cytosol] + ATP [cytosol] + D-Galactose [periplasm] => H+ [cytosol] + D-Galactose [cytosol] + Phosphate [cytosol] + ADP [cytosol] | several | 3.6.3.17 | SBO_2178 and SBO_2177 and SBO_2179 | -
D-galactose transport in via proton symport (periplasm) | H+ [periplasm] + D-Galactose [periplasm] => D-Galactose [cytosol] + H+ [cytosol] | several | - | SBO_3047 | -
D-Glucosamine 6-phosphate transport via phosphate antiport (periplasm) | 2 Phosphate [cytosol] + D-Glucosamine 6-phosphate [periplasm] => D-Glucosamine 6-phosphate [cytosol] + 2 Phosphate [periplasm] | several | - | SBO_3703 | -
D-glucosamine transport via PEP:Pyr PTS (periplasm) | D-Glucosamine [periplasm] + Phosphoenolpyruvate [cytosol] => Pyruvate [cytosol] + D-Glucosamine 6-phosphate [cytosol] | several | - | SBO_1229 and SBO_1230 and SBO_1231 and SBO_2439 and SBO_2440 | -
D-gluconate transport via proton symport, reversible (periplasm) | H+ [periplasm] + D-Gluconate [periplasm] <=> H+ [cytosol] + D-Gluconate [cytosol] | several | - | SBO_3433 or SBO_3404 | -
D-glucarate transport via proton symport, reversible (periplasm) | H+ [periplasm] + D-Glucarate [periplasm] <=> D-Glucarate [cytosol] + H+ [cytosol] | several | - | garP or SBO_2670 | -
D-glucuronate transport via proton symport, reversible (periplasm) | H+ [periplasm] + D-Glucuronate [periplasm] <=> H+ [cytosol] + D-Glucuronate [cytosol] | several | - | SBO_3927 or SBO_2954 | -
D-glucose transport via ABC system (periplasm) | H2O [cytosol] + ATP [cytosol] + D-Glucose [periplasm] => Phosphate [cytosol] + H+ [cytosol] + D-Glucose [cytosol] + ADP [cytosol] | several | 3.6.3.17 | SBO_2178 and SBO_2177 and SBO_2179 | -
D-glucose transport via PEP:Pyr PTS (periplasm) | Phosphoenolpyruvate [cytosol] + D-Glucose [periplasm] => D-Glucose 6-phosphate [cytosol] + Pyruvate [cytosol] | several | - | (SBO_2441 and SBO_1513 and SBO_2439 and SBO_2440) or (SBO_2441 and SBO_1962 and SBO_2439 and SBO_2440) or (SBO_1229 and SBO_1230 and SBO_1231 and SBO_2439 and SBO_2440) | -
D-glucose transport in via proton symport (periplasm) | H+ [periplasm] + D-Glucose [periplasm] => H+ [cytosol] + D-Glucose [cytosol] | several | - | SBO_3047 | -
L-glutamine transport via ABC system (periplasm) | H2O [cytosol] + ATP [cytosol] + L-Glutamine [periplasm] => H+ [cytosol] + L-Glutamine [cytosol] + Phosphate [cytosol] + ADP [cytosol] | several | 3.6.3.21 | SBO_0702 and SBO_0701 and SBO_0700 | -
L-glutamate transport via ABC system (periplasm) | H2O [cytosol] + ATP [cytosol] + L-Glutamate [periplasm] => H+ [cytosol] + Phosphate [cytosol] + L-Glutamate [cytosol] + ADP [cytosol] | several | 3.6.3.21 | SBO_0518 and SBO_0517 and SBO_0516 and SBO_0515 | -
4-aminobutyrate/glutamate antiport (periplasm) | L-Glutamate [periplasm] + 4-Aminobutanoate [cytosol] <=> L-Glutamate [cytosol] + 4-Aminobutanoate [periplasm] | several | - | SBO_1564 | -
4-aminobutyrate transport in via proton symport (periplasm) | H+ [periplasm] + 4-Aminobutanoate [periplasm] => H+ [cytosol] + 4-Aminobutanoate [cytosol] | several | - | SBO_2856 | -
L-glutamate transport via proton symport, reversible (periplasm) | H+ [periplasm] + L-Glutamate [periplasm] <=> H+ [cytosol] + L-Glutamate [cytosol] | several | - | SBO_4108 | -
Na+/glutamate symport (periplasm) | Sodium [periplasm] + L-Glutamate [periplasm] => Sodium [cytosol] + L-Glutamate [cytosol] | several | - | SBO_3724 | -
Glyceraldehyde facilitated diffusion (periplasm) | D-Glyceraldehyde [periplasm] <=> D-Glyceraldehyde [cytosol] | several | - | SBO_3944 | -
Glycine betaine transport via ABC system (periplasm) | H2O [cytosol] + ATP [cytosol] + Glycine betaine [periplasm] => H+ [cytosol] + Phosphate [cytosol] + Glycine betaine [cytosol] + ADP [cytosol] | several | - | SBO_1016 and SBO_1015 and SBO_1014 and SBO_1013 | -
Glycine betaine transport via proton symport (periplasm) | H+ [periplasm] + Glycine betaine [periplasm] => H+ [cytosol] + Glycine betaine [cytosol] | several | - | SBO_1287 or SBO_4138 | -
Glycerol-3-phosphate : phosphate antiporter (periplasm) | Phosphate [cytosol] + Glycerol 3-phosphate [periplasm] => Phosphate [periplasm] + Glycerol 3-phosphate [cytosol] | several | - | SBO_2054 | -
D-glycerate transport via proton symport, reversible (periplasm) | H+ [periplasm] + (R)-Glycerate [periplasm] <=> H+ [cytosol] + (R)-Glycerate [cytosol] | several | - | SBO_2670 or garP | -
glycolate transport via proton symport, reversible (periplasm) | H+ [periplasm] + Glycolate [periplasm] <=> Glycolate [cytosol] + H+ [cytosol] | several | - | SBO_3608 | -
glycolate transport via sodium symport (periplasm) | Sodium [periplasm] + Glycolate [periplasm] => Glycolate [cytosol] + Sodium [cytosol] | several | - | SBO_4098 | -
glycerol transport via channel (periplasm) | Glycerol [cytosol] <=> Glycerol [periplasm] | several | - | SBO_3944 (can also be spontaneous) | -